modelSbo (franciscozorrilla/Chalmers-iGEM2018): Glycosylphosphatidylinositol (GPI)-anchor biosynthesis
Organism: an organism or community that the file does not name
7 reactions and 10 genes.

- 6-(N-acetyl-alpha-D-glucosaminyl)-1-phosphatidyl-1D-myo-inositol + H2O <-> 6-(alpha-D-glucosaminyl)-1-phosphatidyl-1D-myo-inositol + acetate + H+ in the endoplasmic reticulum. GPI-anchor assembly, step 2 (EC 3.5.1.89), encoded by KQC42027.1. Reaction included by getModelFromHomology
- 6-(alpha-D-glucosaminyl)-1-phosphatidyl-1D-myo-inositol + palmitoyl-CoA <-> 6-(alpha-D-glucosaminyl)-O-acyl-1-phosphatidyl-1D-myo-inositol + CoA in the endoplasmic reticulum. acylation of GPI inositol at 2 position, GPI-anchor assembly, step 3 (EC 2.3.-.-), encoded by KQC43052.1. Reaction included by getModelFromHomology
- 6-(alpha-D-glucosaminyl)-O-acyl-1-phosphatidyl-1D-myo-inositol + dolichyl D-mannosyl phosphate <-> 6-O-[alpha-D-mannosyl-(1->4)-alpha-D-glucosaminyl]-O-acyl-1-phosphatidyl-1D-myo-inositol + dolichyl phosphate in the endoplasmic reticulum. GPI-anchor assembly, step 5 (EC 2.4.1.-), encoded by KQC45309.1 and KQC42961.1. Reaction included by getModelFromHomology
- 6-O-[alpha-D-mannosyl-(1->4)-alpha-D-glucosaminyl]-O-acyl-1-phosphatidyl-1D-myo-inositol + phosphatidylethanolamine backbone <-> 6-O-{2-O-[(2-aminoethyl)phosphoryl]-alpha-D-mannosyl-(1->4)-alpha-D-glucosaminyl}-O-acyl-1-phosphatidyl-1D-myo-inositol in the endoplasmic reticulum. GPI-anchor assembly, step 6 (EC 2.-.-.-), encoded by KQC42775.1. Reaction included by getModelFromHomology
- 6-O-{2-O-[(2-aminoethyl)phosphoryl]-alpha-D-mannosyl-(1->4)-alpha-D-glucosaminyl}-O-acyl-1-phosphatidyl-1D-myo-inositol + dolichyl D-mannosyl phosphate <-> 6-O-{alpha-D-mannosyl-(1->6)-2-O-[(2-aminoethyl)phosphoryl]-alpha-D-mannosyl-(1->4)-alpha-D-glucosaminyl}-O-acyl-1-phosphatidyl-1D-myo-inositol + dolichyl phosphate in the endoplasmic reticulum. GPI-anchor assembly, step 7 (EC 2.4.1.-), encoded by KQC45423.1. Reaction included by getModelFromHomology
- 6-O-{alpha-D-mannosyl-(1->6)-2-O-[(2-aminoethyl)phosphoryl]-alpha-D-mannosyl-(1->4)-alpha-D-glucosaminyl}-O-acyl-1-phosphatidyl-1D-myo-inositol + dolichyl D-mannosyl phosphate <-> 6-O-{alpha-D-mannosyl-(1->2)-alpha-D-mannosyl-(1->6)-2-O-[(2-aminoethyl)phosphoryl]-alpha-D-mannosyl-(1->4)-alpha-D-glucosaminyl}-O-acyl-1-phosphatidyl-1D-myo-inositol in the endoplasmic reticulum. GPI-anchor assembly, step 8 (EC 2.4.1.-), encoded by KQC44001.1. Reaction included by getModelFromHomology
- 6-O-{alpha-D-mannosyl-(1->2)-alpha-D-mannosyl-(1->6)-2-O-[(2-aminoethyl)phosphoryl]-alpha-D-mannosyl-(1->4)-alpha-D-glucosaminyl}-O-acyl-1-phosphatidyl-1D-myo-inositol + phosphatidylethanolamine backbone <-> 6-[6-(2-aminoethylphosphoryl)-alpha-mannosyl-(1->6)-2-(2-aminoethylphosphoryl)-alpha-mannosyl-(1->6)-alpha-2-(2-aminoethylphosphoryl)mannosyl-(1->4)-alpha-glucosaminyl]-O-acyl-1-phosphatidyl-1D-myo-inositol + diglyceride backbone in the endoplasmic reticulum. GPI-anchor assembly, step 9 (EC 2.-.-.-), encoded by KQC42102.1 or KQC43026.1 or KQC44692.1. Reaction included by getModelFromHomology

Genes: KQC43052.1, KQC42027.1, KQC45309.1, KQC42961.1, KQC42775.1, KQC45423.1, KQC44001.1, KQC42102.1, KQC43026.1, KQC44692.1